One subsystem of AGORA2 Enterococcus faecalis B1719, a genome-scale metabolic model of Enterococcus faecalis B1719, version 2.01: 11 reactions and 12 genes.

1. adenylsuccinate lyase, EC 4.3.2.2
   N6-(1,2-Dicarboxyethyl)-AMP <-> AMP + Fumarate  (cytosol)
   Genes: S9I_RS15225

2. adenylosuccinate lyase, EC 4.3.2.2
   (S)-2-[5-Amino-1-(5-phospho-D-ribosyl)imidazole-4-carboxamido]succinate <-> 5-Amino-1-(5-Phospho-D-ribosyl)imidazole-4-carboxamide + Fumarate  (cytosol)
   Genes: S9I_RS15225

3. Phosphoribosylaminoimidazolecarboxamide Formyltransferase, EC 2.1.2.3
   10-Formyltetrahydrofolate + 5-Amino-1-(5-Phospho-D-ribosyl)imidazole-4-carboxamide <-> 5-Formamido-1-(5-phospho-D-ribosyl)imidazole-4-carboxamide + 5,6,7,8-Tetrahydrofolate  (cytosol)
   Genes: 1157350.3.1730_12.peg

4. IMP Cyclohydrolase, EC 2.1.2.3, 3.5.4.10
   H2O + IMP <-> 5-Formamido-1-(5-phospho-D-ribosyl)imidazole-4-carboxamide  (cytosol)
   Genes: 1157350.3.1730_12.peg

5. Glutamine Phosphoribosyldiphosphate Amidotransferase, EC 2.4.2.14
   L-glutamine + H2O + 5-Phospho-alpha-D-ribose 1-diphosphate -> L-glutamate + Diphosphate + 5-Phospho-beta-D-ribosylamine  (cytosol)
   Genes: 1157350.3.1733.peg

6. phosphoribosylglycinamide synthetase, EC 6.3.4.13
   ATP + Glycine + 5-Phospho-beta-D-ribosylamine -> ADP + N1-(5-Phospho-D-ribosyl)glycinamide + H+ + phosphate  (cytosol)
   Genes: 1157350.3.1729.peg

7. phosphoribosylglycinamide formyltransferase, irreversible, EC 2.1.2.2
   10-Formyltetrahydrofolate + N1-(5-Phospho-D-ribosyl)glycinamide -> N2-Formyl-N1-(5-phospho-D-ribosyl)glycinamide + H+ + 5,6,7,8-Tetrahydrofolate  (cytosol)
   Genes: 1157350.3.1731_3.peg

8. Phosphoribosylformylglycinamidine Synthase, EC 6.3.5.3
   ATP + N2-Formyl-N1-(5-phospho-D-ribosyl)glycinamide + L-glutamine + H2O -> ADP + 2-(Formamido)-N1-(5-phospho-D-ribosyl)acetamidine + L-glutamate + H+ + phosphate  (cytosol)
   Genes: 1157350.3.1734_5.peg or 1157350.3.1735_6.peg or 1157350.3.1736_7.peg

9. phosphoribosylaminoimidazole synthase, EC 6.3.3.1
   ATP + 2-(Formamido)-N1-(5-phospho-D-ribosyl)acetamidine -> ADP + 5-amino-1-(5-phospho-D-ribosyl)imidazole + 2 H+ + phosphate  (cytosol)
   Genes: 1157350.3.1732_8.peg

10. Phosphoribosylaminoimidazole carboxylase, EC 4.1.1.21
   5-amino-1-(5-phospho-D-ribosyl)imidazole + ATP + Bicarbonate -> 5-amino-1-(5-phospho-D-ribosyl)imidazole-4-carboxylate + ADP + H+ + phosphate  (cytosol)
   Genes: 1157350.3.1738_9.peg or 1157350.3.2229_15.peg

11. phosphoribosylaminoimidazolesuccinocarboxamide synthase, EC 6.3.2.6
   5-amino-1-(5-phospho-D-ribosyl)imidazole-4-carboxylate + L-aspartate + ATP -> (S)-2-[5-Amino-1-(5-phospho-D-ribosyl)imidazole-4-carboxamido]succinate + ADP + H+ + phosphate  (cytosol)
   Genes: 1157350.3.1737_10.peg

Genes: S9I_RS15225, 1157350.3.1730_12.peg, 1157350.3.1738_9.peg, 1157350.3.2229_15.peg, 1157350.3.1731_3.peg, 1157350.3.1733.peg, 1157350.3.1729.peg, 1157350.3.1732_8.peg, 1157350.3.1737_10.peg, 1157350.3.1734_5.peg, 1157350.3.1735_6.peg, 1157350.3.1736_7.peg

Subsystem: Purine synthesis